AGORA2 Salmonella enterica subsp enterica serovar Newport str CVM 4176: Pentose and glucuronate interconversions
Organism: Salmonella enterica subsp enterica serovar Newport str CVM 4176
31 reactions and 50 genes.

- 2-Dehydro-3-deoxy-L-pentonate <-> glycolaldehyde + Pyruvate in the cytosol. 2-dehydro-3-deoxy-D-pentonate aldolase, encoded by WP_001198742.1.
- 2-Dehydro-3-deoxy-D-fuconate <-> (R)-lactaldehyde + Pyruvate in the cytosol. 2-Dehydro-3-deoxy-D-fuconate glycolaldehyde, encoded by WP_001198742.1.
- H+ + (R)-lactaldehyde + NADH <-> (R)-propane-1,2-diol + NAD+ in the cytosol. lacaldehyde reductase (R-propane-1,2-diol forming) (EC 1.1.1.77), encoded by WP_000009249.1.
- H+ + (R)-lactaldehyde + NADPH <-> (R)-propane-1,2-diol + NADP+ in the cytosol. Lacaldehyde reductase (R-propane-1,2-diol forming), NADPH (EC 1.1.1.21), encoded by SEEN176_RS37360.
- D-ribulose 5-phosphate(2-) <-> D-Arabinose 5-phosphate in the cytosol. arabinose-5-phosphate isomerase (EC 5.3.1.13), encoded by SEEN176_RS43010 or SEEN176_RS44455.
- D-Arabinose + ATP <-> ADP + D-Arabinose 5-phosphate + H+ in the cytosol. ATP:D-arabinose 5-phosphotransferase, encoded by SEEN176_RS36415.
- D-Altronate -> 2-Dehydro-3-deoxy-D-gluconate + H2O in the cytosol. altronate hydrolase (EC 4.2.1.7), encoded by SEEN176_RS29165.
- 2-Dehydro-3-deoxy-D-gluconate + ATP -> 2-Dehydro-3-deoxy-D-gluconate 6-phosphate + ADP + H+ in the cytosol. 2-dehydro-3-deoxygluconokinase (EC 2.7.1.178, 2.7.1.45), encoded by SEEN176_RS33605.
- 2-Dehydro-3-deoxy-D-gluconate + NAD+ <-> 2,5-Diketo-3-deoxy-D-gluconate + H+ + NADH in the cytosol. 2-deoxy-D-gluconate 3-dehydrogenase, encoded by SEEN176_RS44460 or WP_000602491.1.
- L-arabinose <-> L-Ribulose in the cytosol. L-arabinose isomerase (EC 5.3.1.4), encoded by (SEEN176_RS45090 or WP_000151691.1) or (SEEN176_RS29335 or SEEN176_RS37620 or WP_001170623.1 or SEEN176_RS37515 or SEEN176_RS48065).
- 2-Deoxy-D-gluconate + NAD+ <-> 3-Dehydro-2-deoxy-D-gluconate + H+ + NADH in the cytosol. 2-deoxy-D-gluconate 3-dehydrogenase, encoded by SEEN176_RS44460 or WP_000602491.1.
- D-ribose <-> D-ribulose in the cytosol. D ribose aldose ketose isomerase, encoded by SEEN176_RS30780.
- L-Galactono-1,4-lactone + O2 <-> L-ascorbate + Hydrogen peroxide + H+ in the cytosol. L-Galactono-1,4-lactone:oxygen 3-oxidoreductase, encoded by WP_000853982.1.
- D-gluconate + NAD+ <-> 5-Dehydro-D-gluconate + H+ + NADH in the cytosol. D-Gluconate:NAD+ 5-oxidoreductase, encoded by WP_000998688.1.
- gamma-D-Galactonolactone + H2O <-> D-Galactonate + H+ in the cytosol. D-Galactono-1,4-lactone hydroxyacylhydrolase, encoded by WP_000560527.1.
- ATP + D-Galacturonate <-> ADP + D-Galacturonate 1-phosphate in the cytosol. ATP:D-galacturonate 1-phosphotransferase, encoded by WP_000132080.1.
- D-glucuronate <-> D-Fructuronate in the cytosol. glucuronate isomerase (D-glucuronate) (EC 5.3.1.12), encoded by WP_000190180.1 or SEEN176_RS43860.
- D-Mannonate + NAD+ <-> D-Fructuronate + H+ + NADH in the cytosol. Mannonate oxidoreductase (EC 1.1.1.57), encoded by (SEEN176_RS44130 or SEEN176_RS43865 or SEEN176_RS29540 or WP_001181234.1) or (WP_000437132.1 or WP_000379527.1).
- D-Galacturonate <-> D-Tagaturonate in the cytosol. glucuronate isomerase (D-galacturonate) (EC 5.3.1.12), encoded by WP_000190180.1 or SEEN176_RS43860.
- 3-keto-L-gulonate-6-phosphate + H+ -> CO2 + L-Xylulose 5-phosphate in the cytosol. 3-keto-L-gulonate 6-phosphate decarboxylase (EC 4.1.1.85), encoded by SEEN176_RS27355.
- L-Ribulose 5-phosphate <-> L-Xylulose 5-phosphate in the cytosol. L-ribulose-5-phosphate 3-epimerase (EC 5.1.3.22, 5.-.-.-), encoded by 859197.3.1549_38.peg or 859197.3.956_38.peg.
- D-Mannonate -> 2-Dehydro-3-deoxy-D-gluconate + H2O in the cytosol. D-mannonate hydrolyase (EC 4.2.1.8), encoded by WP_000815479.1 or SEEN176_RS43870.
- ATP + D-ribulose 5-phosphate(2-) <-> ADP + H+ + D-Ribulose 1,5-bisphosphate in the cytosol. ATP:D-ribulose-5-phosphate 1-phosphotransferase (EC 2.7.1.19), encoded by WP_001274690.1 or SEEN176_RS45690.
- L-Ribulose 5-phosphate <-> D-xylulose 5-phosphate(2-) in the cytosol. L-ribulose-phosphate 4-epimerase (EC 5.1.3.4), encoded by WP_000893332.1 or SEEN176_RS45095 or WP_000888689.1.
- ATP + L-xylulose <-> ADP + H+ + L-Xylulose 1-phosphate in the cytosol. Rhamnulokinase (EC 2.7.1.5), encoded by WP_000143959.1 or SEEN176_RS47940.
- Undecaprenyl phosphate + UDP-D-galactose(2-) <-> alpha-D-Galactosyl-diphosphoundecaprenol + UMP in the cytosol. UDP galactose:undecaprenyl-phosphate galactose phosphotransferase, encoded by SEEN176_RS37505.
- UDPglucose <-> H2O + UDP-4-dehydro-6-deoxy-D-glucose in the cytosol. UDP-glucose 4,6-hydro-lyase (UDP-4-dehydro-6-deoxy-D-glucose-forming), encoded by WP_000815479.1 or SEEN176_RS43870.
- H2O + 2 NAD+ + UDPglucose <-> 3 H+ + 2 NADH + UDP-D-glucuronate in the cytosol. UDPglucoseNAD+ oxidoreductase (EC 1.1.1.22), encoded by WP_000704825.1 or SEEN176_RS37495.
- aldehydo-D-xylose <-> D-xylulose in the cytosol. xylose isomerase (EC 5.3.1.5), encoded by (WP_001149561.1 or SEEN176_RS33845) or (WP_000790025.1 or SEEN176_RS26570).
- 3-dehydro-L-gulonate + NADP+ <-> (4R,5S)-4,5,6-trihydroxy-2,3-dioxohexanoate + H+ + NADPH in the cytosol. 3-Dehydro-L-gulonate:NAD+ 2-oxidoreductase (EC 1.1.1.130), encoded by SEEN176_RS33880 or SEEN176_RS33880.
- (4R,5S)-4,5,6-trihydroxy-2,3-dioxohexanoate + H+ + NADH -> 3-dehydro-L-gulonate + NAD+ in the cytosol. 2,3 dioxo-L-gulonate reductase (EC 1.1.1.-), encoded by SEEN176_RS33880 or SEEN176_RS33880.